One subsystem of L_lactis_3A (DriesClose/Validation-PaRMMoSaHN), a genome-scale metabolic model of an organism or community that the file does not name: 33 reactions and 1 gene.

1. CDPdiacylglycerol:sn-glycerol-3-phosphate 3-phosphatidyltransferase, EC 2.7.8.5
   Glycerol-3-phosphate + CDP-diacylglycerol <-> CMP + Phosphatidylglycerophosphate  (cytosol)
   Genes: EABAIN_10965

2. Phosphatidylglycerophosphate phosphohydrolase, EC 3.1.3.27
   H2O + Phosphatidylglycerophosphate -> Phosphate + H+ + Phosphatidylglycerol  (cytosol)

3. Phosphatidylglycerol phosphate phosphatase (Ecoli), EC 3.1.3.27
   H2O + Phosphatidylglycerophosphate -> Phosphate + H+ + Phospatidylglycerol (Ecoli)  (cytosol)

4. Phosphatidylglycerol synthase (n-C12:0), EC 2.7.8.5
   Glycerol-3-phosphate + CDP-1,2-didodecanoylglycerol -> CMP + Phosphatidylglycerophosphate didodecanoyl  (cytosol)
   Genes: EABAIN_10965

5. phosphatidylglycerol phosphate phosphatase (n-C14:0), EC 3.1.3.27
   H2O + Phosphatidylglycerophosphate didodecanoyl -> Phosphate + H+ + Phosphatidylglycerol didodecanoyl  (cytosol)

6. Phosphatidylglycerol synthase (n-C14:0), EC 2.7.8.5
   Glycerol-3-phosphate + CDP-1,2-ditetradecanoylglycerol -> CMP + Phosphatidylglycerophosphate ditetradecanoyl  (cytosol)
   Genes: EABAIN_10965

7. phosphatidylglycerol phosphate phosphatase (n-C14:0), EC 3.1.3.27
   H2O + Phosphatidylglycerophosphate ditetradecanoyl -> Phosphate + H+ + Phosphatidylglycerol ditetradecanoyl  (cytosol)

8. Phosphatidylglycerol synthase (n-C14:1), EC 2.7.8.5
   Glycerol-3-phosphate + CDP-1,2-ditetradec-7-enoylglycerol -> CMP + Phosphatidylglycerophosphate ditetradec-7-enoyl  (cytosol)
   Genes: EABAIN_10965

9. phosphatidylglycerol phosphate phosphatase (n-C14:1), EC 3.1.3.27
   H2O + Phosphatidylglycerophosphate ditetradec-7-enoyl -> Phosphate + H+ + Phosphatidylglycerol ditetradec-7-enoyl  (cytosol)

10. Phosphatidylglycerol synthase (n-C16:0), EC 2.7.8.5
   Glycerol-3-phosphate + CDP-1,2-dihexadecanoylglycerol -> CMP + Phosphatidylglycerophosphate dihexadecanoyl  (cytosol)
   Genes: EABAIN_10965

11. phosphatidylglycerol phosphate phosphatase (n-C16:0), EC 3.1.3.27
   H2O + Phosphatidylglycerophosphate dihexadecanoyl -> Phosphate + H+ + Phosphatidylglycerol dihexadecanoyl  (cytosol)

12. Phosphatidylglycerol synthase (n-C16:1), EC 2.7.8.5
   Glycerol-3-phosphate + CDP-1,2-dihexadec-9-enoylglycerol -> CMP + Phosphatidylglycerophosphate dihexadec-9-enoyl  (cytosol)
   Genes: EABAIN_10965

13. phosphatidylglycerol phosphate phosphatase (n-C16:1), EC 3.1.3.27
   H2O + Phosphatidylglycerophosphate dihexadec-9-enoyl -> Phosphate + H+ + Phosphatidylglycerol dihexadec-9-enoyl  (cytosol)

14. Phosphatidylglycerol synthase (n-C18:0), EC 2.7.8.5
   Glycerol-3-phosphate + CDP-1,2-dioctadecanoylglycerol -> CMP + Phosphatidylglycerophosphate dioctadecanoyl  (cytosol)
   Genes: EABAIN_10965

15. phosphatidylglycerol phosphate phosphatase (n-C18:0), EC 3.1.3.27
   H2O + Phosphatidylglycerophosphate dioctadecanoyl -> Phosphate + H+ + Phosphatidylglycerol dioctadecanoyl  (cytosol)

16. Phosphatidylglycerol synthase (n-C18:1), EC 2.7.8.5
   Glycerol-3-phosphate + CDP-1,2-dioctadec-11-enoylglycerol -> CMP + Phosphatidylglycerophosphate dioctadec-11-enoyl  (cytosol)
   Genes: EABAIN_10965

17. phosphatidylglycerol phosphate phosphatase (n-C18:1), EC 3.1.3.27
   H2O + Phosphatidylglycerophosphate dioctadec-11-enoyl -> Phosphate + H+ + Phosphatidylglycerol dioctadec-11-enoyl  (cytosol)

18. isoheptadecanoyl-CDPdiacylglycerol:sn-glycerol-3-phosphate 3-phosphatidyltransferase, EC 2.7.8.5
   Glycerol-3-phosphate + CDP-1,2-diisoheptadecanoylglycerol <-> CMP + Diisoheptadecanoylphosphatidylglycerophosphate  (cytosol)
   Genes: EABAIN_10965

19. isoheptadecanoyl-Phosphatidylglycerophosphate phosphohydrolase, EC 3.1.3.27
   H2O + Diisoheptadecanoylphosphatidylglycerophosphate -> Phosphate + H+ + Diisoheptadecanoylphosphatidylglycerol  (cytosol)

20. anteisoheptadecanoyl-CDPdiacylglycerol:sn-glycerol-3-phosphate 3-phosphatidyltransferase, EC 2.7.8.5
   Glycerol-3-phosphate + CDP-1,2-dianteisoheptadecanoylglycerol <-> CMP + Dianteisoheptadecanoylphosphatidylglycerophosphate  (cytosol)
   Genes: EABAIN_10965

21. anteisoheptadecanoyl-Phosphatidylglycerophosphate phosphohydrolase, EC 3.1.3.27
   H2O + Dianteisoheptadecanoylphosphatidylglycerophosphate -> Phosphate + H+ + Dianteisoheptadecanoylphosphatidylglycerol  (cytosol)

22. isotetradecanoyl-CDPdiacylglycerol:sn-glycerol-3-phosphate 3-phosphatidyltransferase, EC 2.7.8.5
   Glycerol-3-phosphate + CDP-1,2-diisotetradecanoylglycerol <-> CMP + Diisotetradecanoylphosphatidylglycerophosphate  (cytosol)
   Genes: EABAIN_10965

23. isotetradecanoyl-Phosphatidylglycerophosphate phosphohydrolase, EC 3.1.3.27
   H2O + Diisotetradecanoylphosphatidylglycerophosphate -> Phosphate + H+ + Diisotetradecanoylphosphatidylglycerol  (cytosol)

24. isopentadecanoyl-CDPdiacylglycerol:sn-glycerol-3-phosphate 3-phosphatidyltransferase, EC 2.7.8.5
   Glycerol-3-phosphate + CDP-1,2-diisopentadecanoylglycerol <-> CMP + Diisopentadecanoylphosphatidylglycerophosphate  (cytosol)
   Genes: EABAIN_10965

25. isopentadecanoyl-Phosphatidylglycerophosphate phosphohydrolase, EC 3.1.3.27
   H2O + Diisopentadecanoylphosphatidylglycerophosphate -> Phosphate + H+ + Diisopentadecanoylphosphatidylglycerol  (cytosol)

26. anteisopentadecanoyl-CDPdiacylglycerol:sn-glycerol-3-phosphate 3-phosphatidyltransferase, EC 2.7.8.5
   Glycerol-3-phosphate + CDP-1,2-dianteisopentadecanoylglycerol <-> CMP + Dianteisopentadecanoylphosphatidylglycerophosphate  (cytosol)
   Genes: EABAIN_10965

27. anteisopentadecanoyl-Phosphatidylglycerophosphate phosphohydrolase, EC 3.1.3.27
   H2O + Dianteisopentadecanoylphosphatidylglycerophosphate -> Phosphate + H+ + Dianteisopentadecanoylphosphatidylglycerol  (cytosol)

28. isohexadecanoyl-CDPdiacylglycerol:sn-glycerol-3-phosphate 3-phosphatidyltransferase, EC 2.7.8.5
   Glycerol-3-phosphate + CDP-1,2-diisohexadecanoylglycerol <-> CMP + Diisohexadecanoylphosphatidylglycerophosphate  (cytosol)
   Genes: EABAIN_10965

29. isohexadecanoyl-Phosphatidylglycerophosphate phosphohydrolase, EC 3.1.3.27
   H2O + Diisohexadecanoylphosphatidylglycerophosphate -> Phosphate + H+ + Diisohexadecanoylphosphatidylglycerol  (cytosol)

30. PGP phosphatase, EC 3.1.3.27
   H2O + phosphatidylglycerolphosphate (1-oleoyl, 2-palmitoyl) -> Phosphate + (2S)-2,3-dihydroxypropyl (2R)-2-(hexadecanoyloxy)-3-[(9Z)-octadec-9-enoyloxy]propyl phosphate  (cytosol)

31. phosphatidylglycerol phosphatase, EC 3.1.3.27
   H2O + phosphatidylglycerolphosphate (1,2-di-stearoyl) -> Phosphate + phosphatidylglycerol (dioctadecanoyl, n-C18:0)  (cytosol)

32. phosphatidylglycerol phosphatase, EC 3.1.3.27
   H2O + 1,2-dipalmitoyl-phosphatidylglycerol-phosphate -> Phosphate + (2R)-2,3-bis(hexadecanoyloxy)propyl (2S)-2,3-dihydroxypropyl phosphate  (cytosol)

33. phosphatidylglycerol phosphatase, EC 3.1.3.27
   H2O + Phosphatidylglycerophosphate (dihexadec-9-enoyl, n-C16:1) -> Phosphate + phosphatidylglycerol (dihexadec-9-enoyl, n-C16:1)  (cytosol)

Subsystem: cardiolipin biosynthesis I